One subsystem of iCbes, Genome-scale metabolic model of Cladicellulosiruptor bescii (zhanglab/GEM-iCbes), a genome-scale metabolic model of an organism or community that the file does not name: 11 reactions and 8 genes.

1. 5-aminolevulinate hydro-lyase (adding 5-aminolevulinate and cyclizing, EC 4.2.1.24
   2 5-Aminolevulinate <=> 2 H2O + H+ + Porphobilinogen  (cytosol)
   Genes: Athe_1200

2. porphobilinogen:(4-[2-carboxyethyl]-3-[carboxymethyl]pyrrol-2-yl)methyltransferase (hydrolysing), EC 2.5.1.61
   H2O + 4 Porphobilinogen <=> 4 Ammonia + 4 H+ + Hydroxymethylbilane  (cytosol)
   Genes: Athe_1198

3. Hydroxymethylbilane hydro-lyase(cyclizing), EC 4.2.1.75
   Hydroxymethylbilane <=> H2O + Uroporphyrinogen III  (cytosol)
   Genes: Athe_1199

4. S-adenosyl-L-methionine:uroporphyrin-III C-methyltransferase, EC 2.1.1.107
   2 S-Adenosyl-L-methionine + Uroporphyrinogen III <=> 2 S-Adenosyl-L-homocysteine + H+ + Precorrin 2  (cytosol)
   Genes: Athe_1199

5. S-Adenosyl-L-methionine:uroporphyrin-III C-methyltransferase, EC 1.3.1.76
   NAD+ + Precorrin 2 <=> NADH + 2 H+ + Sirohydrochlorin  (cytosol)
   Genes: Athe_1196

6. S-Adenosyl-L-methionine:uroporphyrin-III C-methyltransferase, EC 4.99.1.4
   2 H+ + Siroheme <=> Sirohydrochlorin + Fe2+  (cytosol)
   Genes: Athe_1196

7. Uroporphyrinogen-III carboxy-lyase, EC 4.1.1.37
   4 H+ + Uroporphyrinogen III => 4 CO2 + Coproporphyrinogen III  (cytosol)
   Genes: Athe_0848

8. coproporphyrinogen-III:S-adenosyl-L-methionine oxidoreductase(decarboxylating), EC 1.3.98.3
   2 S-Adenosyl-L-methionine + Coproporphyrinogen III => 2 CO2 + 2 L-Methionine + Protoporphyrinogen IX + 2 5'-Deoxyadenosine  (cytosol)
   Genes: Athe_1554

9. (S)-4-Amino-5-oxopentanoate 4,5-aminomutase, EC 5.4.3.8
   5-Aminolevulinate <=> (S)-4-Amino-5-oxopentanoate  (cytosol)
   Genes: Athe_1201

10. L-glutamate-semialdehyde: NADP+ oxidoreductase(L-glutamyl-tRNA(Glu)-forming), EC 1.2.1.70
   NADPH + H+ + L-Glutamyl-tRNA(Glu) => NADP+ + tRNA(Glu) + (S)-4-Amino-5-oxopentanoate  (cytosol)
   Genes: Athe_1195

11. Uroporphyrinogen I carboxy-lyase, EC 4.1.1.37
   4 H+ + Uroporphyrinogen I => 4 CO2 + Coproporphyrinogen I  (cytosol)
   Genes: Athe_0848

Subsystem: "Porphyrin and chlorophyll metabolism"